Pathway: Terpenoid backbone biosynthesis - Aggregatibacter actinomycetemcomitans 624
KEGG pathway aact00900
Organism: Aggregatibacter actinomycetemcomitans 624 (Prokaryotes > Bacteria > other Gammaproteobacteria > Aggregatibacter)
Projected from a reference pathway through KEGG orthologs, so not all of it need apply to this organism.
Class: Metabolism > Metabolism of terpenoids and polyketides

Terpenoids, also known as isoprenoids, are a large class of natural products consisting of isoprene (C5) units. There are two biosynthetic pathways, the mevalonate pathway and the non-mevalonate pathway or the MEP/DOXP pathway, for the terpenoid building blocks: isopentenyl diphosphate (IPP) and dimethylallyl diphosphate (DMAPP). The action of prenyltransferases then generates higher-order building blocks: geranyl diphosphate (GPP), farsenyl diphosphate (FPP), and geranylgeranyl diphosphate (GGPP), which are the precursors of monoterpenoids (C10), sesquiterpenoids (C15), and diterpenoids (C20), respectively. Condensation of these building blocks gives rise to the precursors of sterols (C30) and carotenoids (C40). The MEP/DOXP pathway is absent in higher animals and fungi, but in green plants the MEP/DOXP and mevalonate pathways co-exist in separate cellular compartments. The MEP/DOXP pathway, operating in the plastids, is responsible for the formation of essential oil monoterpenes and linalyl acetate, some sesquiterpenes, diterpenes, and carotenoids and phytol. The mevalonate pathway, operating in the cytosol, gives rise to triterpenes, sterols, and most sesquiterpenes.

C5 isoprenoid biosynthesis, non-mevalonate pathway (module M00096, partly present)
(1) D-Glyceraldehyde 3-phosphate + Pyruvate <=> 1-Deoxy-D-xylulose 5-phosphate. Pyruvate + D-Glyceraldehyde 3-phosphate <=> 1-Deoxy-D-xylulose 5-phosphate + CO2 (R05636, EC 2.2.1.7). Catalysed by 1-deoxy-D-xylulose-5-phosphate synthase: ACT75_10810.
(2) 1-Deoxy-D-xylulose 5-phosphate => 2-C-Methyl-D-erythritol 4-phosphate. 2-C-Methyl-D-erythritol 4-phosphate + NADP+ <=> 1-Deoxy-D-xylulose 5-phosphate + NADPH + H+ (R05688, EC 1.1.1.267). Catalysed by 1-deoxy-D-xylulose-5-phosphate reductoisomerase: ACT75_04720.
(3) 2-C-Methyl-D-erythritol 4-phosphate => 4-(Cytidine 5'-diphospho)-2-C-methyl-D-erythritol. 2-C-Methyl-D-erythritol 4-phosphate + CTP <=> 4-(Cytidine 5'-diphospho)-2-C-methyl-D-erythritol + Diphosphate (R05633, EC 2.7.7.60). Catalysed by 2-C-methyl-D-erythritol 4-phosphate cytidylyltransferase: ACT75_07685.
(4) 4-(Cytidine 5'-diphospho)-2-C-methyl-D-erythritol => 2-Phospho-4-(cytidine 5'-diphospho)-2-C-methyl-D-erythritol. 4-(Cytidine 5'-diphospho)-2-C-methyl-D-erythritol + ATP <=> 2-Phospho-4-(cytidine 5'-diphospho)-2-C-methyl-D-erythritol + ADP (R05634, EC 2.7.1.148). Catalysed by 4-diphosphocytidyl-2-C-methyl-D-erythritol kinase: ACT75_02040.
(5) 2-Phospho-4-(cytidine 5'-diphospho)-2-C-methyl-D-erythritol => 2-C-Methyl-D-erythritol 2,4-cyclodiphosphate. 2-Phospho-4-(cytidine 5'-diphospho)-2-C-methyl-D-erythritol <=> 2-C-Methyl-D-erythritol 2,4-cyclodiphosphate + CMP (R05637, EC 4.6.1.12). Catalysed by 2-C-methyl-D-erythritol 2,4-cyclodiphosphate synthase: ispF (ACT75_07690).
(6) 2-C-Methyl-D-erythritol 2,4-cyclodiphosphate => 1-Hydroxy-2-methyl-2-butenyl 4-diphosphate. 2-C-Methyl-D-erythritol 2,4-cyclodiphosphate + 2 Reduced ferredoxin <=> 1-Hydroxy-2-methyl-2-butenyl 4-diphosphate + H2O + 2 Oxidized ferredoxin (R08689, EC 1.17.7.1). Catalysed by (E)-4-hydroxy-3-methylbut-2-enyl-diphosphate synthase: ACT75_03425. Alternatively: 1-Hydroxy-2-methyl-2-butenyl 4-diphosphate + H2O + Oxidized flavodoxin <=> 2-C-Methyl-D-erythritol 2,4-cyclodiphosphate + Reduced flavodoxin (R10859, EC 1.17.7.3). Catalysed by (E)-4-hydroxy-3-methylbut-2-enyl-diphosphate synthase: ACT75_03425.
(7) 1-Hydroxy-2-methyl-2-butenyl 4-diphosphate => Isopentenyl diphosphate. 1-Hydroxy-2-methyl-2-butenyl 4-diphosphate + 2 Reduced ferredoxin + 2 H+ <=> Isopentenyl diphosphate + 2 Oxidized ferredoxin + H2O (R05884, EC 1.17.7.4). Catalysed by 4-hydroxy-3-methylbut-2-en-1-yl diphosphate reductase: ispH (ACT75_03575).
(8) Isopentenyl diphosphate <=> Dimethylallyl diphosphate. Reaction R01123. No gene is listed for this step.

C10-C20 isoprenoid biosynthesis, bacteria (module M00364, partly present)
(1) Dimethylallyl diphosphate + Isopentenyl diphosphate => Geranyl diphosphate. Dimethylallyl diphosphate + Isopentenyl diphosphate <=> Diphosphate + Geranyl diphosphate (R01658, EC 2.5.1.1). Catalysed by farnesyl diphosphate synthase: ACT75_10815.
(2) Geranyl diphosphate + Isopentenyl diphosphate => trans,trans-Farnesyl diphosphate. Geranyl diphosphate + Isopentenyl diphosphate <=> Diphosphate + trans,trans-Farnesyl diphosphate (R02003, EC 2.5.1.10). Catalysed by farnesyl diphosphate synthase: ACT75_10815.
(3) trans,trans-Farnesyl diphosphate + Isopentenyl diphosphate => Geranylgeranyl diphosphate. Reaction R02061. No gene is listed for this step.

Further reactions
  Acetyl-CoA <=> Acetoacetyl-CoA. 2 Acetyl-CoA <=> CoA + Acetoacetyl-CoA (R00238, EC 2.3.1.9). Catalysed by acetyl-CoA C-acetyltransferase: ACT75_03790.
  1-Hydroxy-2-methyl-2-butenyl 4-diphosphate => Dimethylallyl diphosphate. Dimethylallyl diphosphate + 2 Oxidized ferredoxin + H2O <=> 1-Hydroxy-2-methyl-2-butenyl 4-diphosphate + 2 Reduced ferredoxin + 2 H+ (R08210, EC 1.17.7.4). Catalysed by 4-hydroxy-3-methylbut-2-en-1-yl diphosphate reductase: ispH.
  trans,trans-Farnesyl diphosphate => di-trans,poly-cis-Undecaprenyl diphosphate. trans,trans-Farnesyl diphosphate + 8 Isopentenyl diphosphate <=> di-trans,poly-cis-Undecaprenyl diphosphate + 8 Diphosphate (R06447, EC 2.5.1.31). Catalysed by undecaprenyl diphosphate synthase: ACT75_04715.
  trans,trans-Farnesyl diphosphate => all-trans-Octaprenyl diphosphate. trans,trans-Farnesyl diphosphate + 5 Isopentenyl diphosphate <=> all-trans-Octaprenyl diphosphate + 5 Diphosphate (R09248, EC 2.5.1.90). Catalysed by octaprenyl-diphosphate synthase: ACT75_09365.
